SRR9205770.asm1 (Gibbons-Lab/2021_microbiome_course_data): Glycolysis / Gluconeogenesis
Organism: an organism or community that the file does not name
29 reactions and 47 genes.
The model file names no subsystems; reactions are grouped by the subsystem or pathway that their identifiers have in BiGG, VMH, KEGG or MetaCyc, so a group may be only a fragment of its pathway.

1. Alcohol dehydrogenase (ethanol, NADP) (ALCD2y), EC 1.1.1.1, 1.1.1.184, 1.1.1.2, 1.1.1.21, 1.1.1.71
   Ethanol + NADP+ ⇌ Acetaldehyde + H+ + NADPH  (cytosol)
   Genes: k141_107_134 or k141_85_295 or k141_85_87

2. Enolase (ENO), EC 4.2.1.11
   D-Glycerate 2-phosphate ⇌ H2O + Phosphoenolpyruvate  (cytosol)
   Genes: k141_85_249

3. Pyruvate kinase (PYK), EC 2.7.1.40
   ADP + H+ + Phosphoenolpyruvate → ATP + Pyruvate  (cytosol)
   Genes: k141_41_21 or k141_67_294

4. L-lactate dehydrogenase (LDH_L), EC 1.1.1.27
   L-Lactate + NAD+ ⇌ H+ + NADH + Pyruvate  (cytosol)
   Genes: k141_17_66

5. Pyruvate dehydrogenase (PDH), EC 1.2.1.51, 1.2.4.1, 1.8.1.4, 2.3.1.12
   CoA + NAD+ + Pyruvate → Acetyl-CoA + CO2 + NADH  (cytosol)
   Genes: k141_114_52 or k141_67_151 or (k141_114_52 and k141_67_151) or (k141_114_53 and k141_67_151) or (k141_114_50 and k141_114_52 and k141_114_53) or (k141_114_52 and k141_114_53 and k141_67_151) or (k141_114_52 and k141_114_53 and k141_82_7)

6. Pyruvate-ferredoxin oxidoreductase (POR_syn), EC 1.2.7.1, 1.2.7.11
   CoA + 2 Oxidized ferredoxin + Pyruvate → Acetyl-CoA + CO2 + 2 Reduced ferredoxin + H+  (cytosol)
   Genes: k141_71_30 or (k141_114_63 and k141_114_64 and k141_114_66 and k141_71_30)

7. Glucose-1-phosphatase (G1PP), EC 3.1.3.10
   D-Glucose 1-phosphate + H2O → D-Glucose + Phosphate  (cytosol)
   Genes: k141_67_287

8. Aldose 1-epimerase (glucose) (GALM1)
   D-Glucose (glc__bD_c) ⇌ D-Glucose (glc__D_c)  (cytosol)
   Genes: k141_114_81 or k141_67_417

9. Hexokinase (D-glucose:ATP) (HEX1), EC 2.7.1.1, 2.7.1.2
   ATP + D-Glucose → ADP + D-Glucose 6-phosphate + H+  (cytosol)
   Genes: k141_114_111 or k141_76_54 or k141_97_17

10. Glucose-6-phosphate phosphatase (G6PP), EC 3.1.3.58, 3.1.3.9
   D-Glucose 6-phosphate + H2O → D-Glucose + Phosphate  (cytosol)
   Genes: k141_85_122

11. Glucose-6-phosphate isomerase (PGI), EC 5.3.1.9
   D-Glucose 6-phosphate ⇌ D-Fructose 6-phosphate  (cytosol)
   Genes: k141_101_81

12. Fructose 6-phosphate aldolase (F6PA), EC 4.1.2
   D-Fructose 6-phosphate ⇌ Dihydroxyacetone + Glyceraldehyde 3-phosphate  (cytosol)
   Genes: k141_92_71

13. Fructose-bisphosphate aldolase (FBA), EC 4.1.2.13
   D-Fructose 1,6-bisphosphate ⇌ Dihydroxyacetone phosphate + Glyceraldehyde 3-phosphate  (cytosol)
   Genes: k141_33_70 or k141_71_2

14. Triose-phosphate isomerase (TPI), EC 5.3.1.1
   Dihydroxyacetone phosphate ⇌ Glyceraldehyde 3-phosphate  (cytosol)
   Genes: k141_17_81 or k141_63_11

15. Glyceraldehyde-3-phosphate dehydrogenase (GAPD), EC 1.2.1.12, 1.2.1.59
   Glyceraldehyde 3-phosphate + NAD+ + Phosphate ⇌ 3-Phospho-D-glyceroyl phosphate + H+ + NADH  (cytosol)
   Genes: k141_61_18

16. Phosphoglycerate kinase (PGK), EC 2.7.2.3
   3-Phospho-D-glycerate + ATP ⇌ 3-Phospho-D-glyceroyl phosphate + ADP  (cytosol)
   Genes: k141_63_11

17. GD3P2
   Glyceraldehyde 3-phosphate + H2O + NADP+ → 3-Phospho-D-glycerate + 2 H+ + NADPH  (cytosol)
   Genes: k141_67_81

18. Phosphoglycerate mutase (PGM), EC 5.4.2.1, 5.4.2.11, 5.4.2.12
   D-Glycerate 2-phosphate ⇌ 3-Phospho-D-glycerate  (cytosol)
   Genes: k141_17_108 or k141_67_376 or k141_92_73

19. Glucose 6 phosphate isomerase (G6PI3), EC 5.3.1.9
   Beta D glucose 6 phosphate ⇌ D-Fructose 6-phosphate  (cytosol)
   Genes: k141_101_81

20. Phosphofructokinase (PFK), EC 2.7.1.11
   ATP + D-Fructose 6-phosphate → ADP + D-Fructose 1,6-bisphosphate + H+  (cytosol)
   Genes: k141_101_28 or k141_114_48 or k141_33_66 or k141_67_292

21. Fructose-bisphosphatase (FBP), EC 3.1.3.11
   D-Fructose 1,6-bisphosphate + H2O → D-Fructose 6-phosphate + Phosphate  (cytosol)
   Genes: k141_114_143 or k141_44_51 or k141_67_287

22. Glucose-6-phosphateisomerase,glycosome (PGI1c)
   Alpha-D-glucose 6 phosphate ⇌ D-Fructose 6-phosphate  (cytosol)
   Genes: k141_101_81

23. Glucose-1-phosphatase (G1PPpp), EC 3.1.3.10
   D-Glucose 1-phosphate + H2O → D-Glucose + Phosphate  (periplasm)
   Genes: k141_50_88

24. Glycine-cleavage complex (GCCc), EC 1.8.1.4
   Dihydrolipolprotein H2S2X + NAD+ → H+ + Lipoylprotein S2X + NADH  (cytosol)
   Genes: k141_67_151 or k141_82_7 or (k141_38_48 and k141_67_151 and k141_98_3)

25. Glucokinase/hexokinase (glc-A) (GLUKA_1)
   ATP + Alpha D-glucose → ADP + Alpha-D-glucose 6 phosphate + H+  (cytosol)
   Genes: k141_114_111

26. Phosphoglucomutase (PGCM), EC 5.4.2.2, 5.4.2.5
   D-Glucose 1-phosphate ⇌ Alpha-D-glucose 6 phosphate  (cytosol)
   Genes: k141_99_5

27. Phosphoenolpyruvate carboxykinase (GTP) (PEPCK_re), EC 4.1.1.32
   GTP + Oxaloacetate → CO2 + GDP + Phosphoenolpyruvate  (cytosol)
   Genes: k141_41_80

28. 1,4-alpha-glucan branching enzyme (glycogen -> bglycogen) (GLBRAN2), EC 2.4.1.18
   Glycogen C6H10O5 → Branching glycogen  (cytosol)
   Genes: k141_105_259

29. Glycogen debranching enzyme (bglycogen -> glycogen) (GLDBRAN2), EC 2.4.1.18
   Branching glycogen → Glycogen C6H10O5  (cytosol)
   Genes: k141_92_76